Cardiolipin Biosynthesis CL(15:0/i-17:0/19:0/24:0) (SMP0223192)

Organism: Homo sapiens
Category: Metabolite Pathway / Metabolic

Summary:
Cardiolipin (CL) is an important component of the inner mitochondrial membrane where it constitutes about 20% of the total lipid composition. It is essential for the optimal function of numerous enzymes that are involved in mitochondrial energy metabolism (Wikipedia). Cardiolipin biosynthesis occurs mainly in the mitochondria, but there also exists an alternative synthesis route for CDP-diacylglycerol that takes place in the endoplasmic reticulum. This second route may supplement this pathway. All membrane-localized enzymes are coloured dark green in the image. First, dihydroxyacetone phosphate (or glycerone phosphate) from glycolysis is used by the cytosolic enzyme glycerol-3-phosphate dehydrogenase [NAD(+)] to synthesize sn-glycerol 3-phosphate. Second, the mitochondrial outer membrane enzyme glycerol-3-phosphate acyltransferase esterifies an acyl-group to the sn-1 position of sn-glycerol 3-phosphate to form 1-acyl-sn-glycerol 3-phosphate (lysophosphatidic acid or LPA). Third, the enzyme 1-acyl-sn-glycerol-3-phosphate acyltransferase converts LPA into phosphatidic acid (PA or 1,2-diacyl-sn-glycerol 3-phosphate) by esterifying an acyl-group to the sn-2 position of the glycerol backbone. PA is then transferred to the inner mitochondrial membrane to continue cardiolipin synthesis. Fourth, magnesium-dependent phosphatidate cytidylyltransferase catalyzes the conversion of PA into CDP-diacylglycerol. Fifth, CDP-diacylglycerol--glycerol-3-phosphate 3-phosphatidyltransferase synthesizes phosphatidylglycerophosphate (PGP). Sixth, phosphatidylglycerophosphatase and protein-tyrosine phosphatase dephosphorylates PGP to form phosphatidylglycerol (PG). Last, cardiolipin synthase catalyzes the synthesis of cardiolipin by transferring a phosphatidyl group from a second CDP-diacylglycerol to PG. It requires a divalent metal cation cofactor.

Reactions among these elements:
1. Dihydroxyacetone phosphate + NADH => Glycerol 3-phosphate + NAD; enzyme: Glycerol-3-phosphate dehydrogenase [NAD(+)], cytoplasmic (GPD1)
2. CDP-DG(15:0/15:0) + Glycerol 3-phosphate => PGP(15:0/15:0) + Cytidine monophosphate; enzyme: CDP-diacylglycerol--glycerol-3-phosphate 3-phosphatidyltransferase, mitochondrial

Proteins:
Glycerol-3-phosphate dehydrogenase [NAD(+)], cytoplasmic (GPD1, P21695); 1-Acyl-sn-glycerol-3-phosphate acyltransferase epsilon (AGPAT5, Q9NUQ2); Phosphatidate cytidylyltransferase 2 (CDS2, O95674); CDP-diacylglycerol--glycerol-3-phosphate 3-phosphatidyltransferase, mitochondrial (PGS1, Q32NB8); Phosphatidylglycerophosphatase and protein-tyrosine phosphatase 1 (PTPMT1, Q8WUK0); Cardiolipin synthase (CRLS1, Q9UJA2); Glycerol-3-phosphate acyltransferase

Genes in the diagram:
GPAM

Metabolites:
CDP-DG(15:0/15:0); Coenzyme A; Cytidine monophosphate; Cytidine triphosphate; Dihydroxyacetone phosphate; Glycerol 3-phosphate; Hydrogen Ion; LysoPA(15:0/0:0); NAD; NADH; Oleoyl-CoA; PA(15:0/15:0); PG(16:0/16:0); PGP(15:0/15:0); Phosphate; Pyrophosphate; Tetradecanoyl-CoA ; Water

References:
PMID 16678169, PMID 21173190, PMID 22409430, PMID 16460752, PMID 24549054, PMID 7772607, PMID 14702039, PMID 17974005